Pathway: Microbial metabolism in diverse environments - Mycoplasma capricolum subsp. capricolum ATCC 27343
KEGG pathway mcp01120
Organism: Mycoplasma capricolum subsp. capricolum ATCC 27343 (Prokaryotes > Bacteria > Mycoplasmatota > Mycoplasma)
Genes are placed on KEGG's reference pathway by orthology. The organism may not use every step.
Class: Pathway map

Phosphate acetyltransferase-acetate kinase pathway, acetyl-CoA => acetate (module M00579, complete in this genome)
Step 1: Acetyl-CoA <=> Acetyl phosphate. Acetyl-CoA + Orthophosphate <=> CoA + Acetyl phosphate (R00230, EC 2.3.1.8). Catalysed by phosphate acetyltransferase: pta (MCAP_0229).
Step 2: Acetyl phosphate <=> Acetate. ATP + Acetate <=> ADP + Acetyl phosphate (R00315, EC 2.7.2.1). Catalysed by acetate kinase: ackA (MCAP_0230).

Reductive pentose phosphate cycle (Calvin cycle) (module M00165, partly present)
Step 1: CO2 + D-Ribulose 1,5-bisphosphate <=> 3-Phospho-D-glycerate. Reaction R00024. No gene is listed for this step.
Step 2: 3-Phospho-D-glycerate <=> 3-Phospho-D-glyceroyl phosphate. ATP + 3-Phospho-D-glycerate <=> ADP + 3-Phospho-D-glyceroyl phosphate (R01512, EC 2.7.2.3). Catalysed by phosphoglycerate kinase: pgk (MCAP_0631).
Step 3: 3-Phospho-D-glyceroyl phosphate <=> D-Glyceraldehyde 3-phosphate. D-Glyceraldehyde 3-phosphate + Orthophosphate + NAD+ <=> 3-Phospho-D-glyceroyl phosphate + NADH + H+ (R01061, EC 1.2.1.12). Catalysed by glyceraldehyde 3-phosphate dehydrogenase (phosphorylating): gap (MCAP_0632).
Step 4: D-Glyceraldehyde 3-phosphate <=> Glycerone phosphate (R01015, EC 5.3.1.1). Catalysed by triosephosphate isomerase (TIM): tpiA (MCAP_0750).
Step 5: D-Glyceraldehyde 3-phosphate + Glycerone phosphate <=> D-Fructose 1,6-bisphosphate. D-Fructose 1,6-bisphosphate <=> Glycerone phosphate + D-Glyceraldehyde 3-phosphate (R01068, EC 4.1.2.13). Catalysed by fructose-bisphosphate aldolase, class II: fba (MCAP_0136).
Step 6: D-Fructose 1,6-bisphosphate <=> D-Fructose 6-phosphate. Reaction R00762. No gene is listed for this step.
Step 7: D-Fructose 6-phosphate + D-Glyceraldehyde 3-phosphate <=> D-Erythrose 4-phosphate + D-Xylulose 5-phosphate (R01067, EC 2.2.1.1). Catalysed by transketolase: tkt (MCAP_0610).
Step 8: D-Erythrose 4-phosphate + Glycerone phosphate <=> Sedoheptulose 1,7-bisphosphate. Sedoheptulose 1,7-bisphosphate <=> Glycerone phosphate + D-Erythrose 4-phosphate (R01829, EC 4.1.2.13). Catalysed by fructose-bisphosphate aldolase, class II: fba.
Step 9: From the product of step 7: D-Erythrose 4-phosphate + D-Fructose 6-phosphate <=> Sedoheptulose 7-phosphate + D-Glyceraldehyde 3-phosphate. Reaction R08575. No gene is listed for this step.
Step 10: From the product of step 8: Sedoheptulose 1,7-bisphosphate <=> Sedoheptulose 7-phosphate. Reaction R01845. No gene is listed for this step.
Step 11: Sedoheptulose 7-phosphate + D-Glyceraldehyde 3-phosphate <=> D-Ribose 5-phosphate + D-Xylulose 5-phosphate (R01641, EC 2.2.1.1). Catalysed by transketolase: tkt.
Step 12: D-Ribose 5-phosphate <=> D-Ribulose 5-phosphate (R01056, EC 5.3.1.6). Catalysed by ribose 5-phosphate isomerase B: MCAP_0074.
Step 13: From the product of step 11: D-Xylulose 5-phosphate <=> D-Ribulose 5-phosphate. D-Ribulose 5-phosphate <=> D-Xylulose 5-phosphate (R01529, EC 5.1.3.1). Catalysed by ribulose-phosphate 3-epimerase: rpe (MCAP_0260), MCAP_0589.
Step 14: D-Ribulose 5-phosphate <=> D-Ribulose 1,5-bisphosphate. Reaction R01523. No gene is listed for this step.

Pentose phosphate pathway (Pentose phosphate cycle) (module M00004, partly present)
Step 1: beta-D-Glucose 6-phosphate <=> D-Glucono-1,5-lactone 6-phosphate. Reaction R02736 or R10907. No gene is listed for this step.
Step 2: D-Glucono-1,5-lactone 6-phosphate <=> 6-Phospho-D-gluconate. Reaction R02035. No gene is listed for this step.
Step 3: 6-Phospho-D-gluconate <=> D-Ribulose 5-phosphate. 6-Phospho-D-gluconate + NADP+ <=> D-Ribulose 5-phosphate + CO2 + NADPH + H+ (R01528, EC 1.1.1.44). Catalysed by 6-phosphogluconate dehydrogenase: MCAP_0460. Alternatively: 6-Phospho-D-gluconate + NAD+ <=> D-Ribulose 5-phosphate + CO2 + NADH + H+ (R10221, EC 1.1.1.343). Catalysed by 6-phosphogluconate dehydrogenase: MCAP_0460.
Step 4: D-Ribulose 5-phosphate <=> D-Xylulose 5-phosphate. Reaction R01529 (rpe, MCAP_0589), as in step 13 of module M00165.
Step 5: From the product of step 3: D-Ribulose 5-phosphate <=> D-Ribose 5-phosphate. Reaction R01056 (MCAP_0074), as in step 12 of module M00165.
Step 6: D-Ribose 5-phosphate + D-Xylulose 5-phosphate <=> Sedoheptulose 7-phosphate + D-Glyceraldehyde 3-phosphate. Reaction R01641 (tkt), as in step 11 of module M00165.
Step 7: Sedoheptulose 7-phosphate + D-Glyceraldehyde 3-phosphate <=> D-Erythrose 4-phosphate + D-Fructose 6-phosphate. Reaction R08575. No gene is listed for this step.
Step 8: D-Erythrose 4-phosphate + D-Xylulose 5-phosphate <=> D-Fructose 6-phosphate + D-Glyceraldehyde 3-phosphate. Reaction R01067 (tkt), as in step 7 of module M00165.
Step 9: D-Fructose 6-phosphate <=> alpha-D-Glucose 6-phosphate. alpha-D-Glucose 6-phosphate <=> D-Fructose 6-phosphate (R13199, EC 5.3.1.9). Catalysed by glucose-6-phosphate isomerase: pgi (MCAP_0465).
Step 10: alpha-D-Glucose 6-phosphate <=> beta-D-Glucose 6-phosphate (R02739, EC 5.3.1.9). Catalysed by glucose-6-phosphate isomerase: pgi.

Further reactions
- Glycine <=> L-Serine. 5,10-Methylenetetrahydrofolate + Glycine + H2O <=> Tetrahydrofolate + L-Serine (R00945, EC 2.1.2.1). Catalysed by glycine hydroxymethyltransferase: glyA (MCAP_0075).
- 2-Phospho-D-glycerate <=> Phosphoenolpyruvate. 2-Phospho-D-glycerate <=> Phosphoenolpyruvate + H2O (R00658, EC 4.2.1.11). Catalysed by enolase 1/2/3: eno (MCAP_0213).
- 10-Formyltetrahydrofolate <=> 5,10-Methenyltetrahydrofolate. 5,10-Methenyltetrahydrofolate + H2O <=> 10-Formyltetrahydrofolate + H+ (R01655, EC 3.5.4.9). Catalysed by methylenetetrahydrofolate dehydrogenase (NADP+) / methenyltetrahydrofolate cyclohydrolase: folD (MCAP_0706).
- 5,10-Methenyltetrahydrofolate <=> 5,10-Methylenetetrahydrofolate. 5,10-Methylenetetrahydrofolate + NADP+ <=> 5,10-Methenyltetrahydrofolate + NADPH (R01220, EC 1.5.1.5). Catalysed by methylenetetrahydrofolate dehydrogenase (NADP+) / methenyltetrahydrofolate cyclohydrolase: folD.
- Ascorbate <=> L-Ascorbate 6-phosphate. Protein N(pi)-phospho-L-histidine + Ascorbate <=> Protein histidine + L-Ascorbate 6-phosphate (R07671, EC 2.7.1.194). Catalysed by ascorbate PTS system EIIA or EIIAB component: MCAP_0591; ascorbate PTS system EIIB component: MCAP_0590.
- D-Fructose 6-phosphate <=> D-Fructose 1,6-bisphosphate. ATP + D-Fructose 6-phosphate <=> ADP + D-Fructose 1,6-bisphosphate (R00756, EC 2.7.1.11). Catalysed by 6-phosphofructokinase 1: pfkA (MCAP_0220).
- Pyruvate <=> Phosphoenolpyruvate. ATP + Pyruvate <=> ADP + Phosphoenolpyruvate (R00200, EC 2.7.1.40). Catalysed by pyruvate kinase: pyk (MCAP_0221).
- Pyruvate <=> Acetyl-CoA. Pyruvate + CoA + NAD+ <=> Acetyl-CoA + CO2 + NADH + H+ (R00209, EC 1.2.1.104). Catalysed by pyruvate dehydrogenase E1 component subunit alpha: pdhA (MCAP_0225); pyruvate dehydrogenase E1 component subunit beta: pdhB (MCAP_0226); dihydrolipoyl dehydrogenase: pdhD (MCAP_0228), MCAP_0427; pyruvate dehydrogenase E2 component (dihydrolipoyllysine-residue acetyltransferase): pdhC (MCAP_0227).
- 2-Oxoglutarate <=> Succinyl-CoA. 2-Oxoglutarate + CoA + NAD+ <=> Succinyl-CoA + CO2 + NADH + H+ (R08549, EC 1.2.1.105). Catalysed by dihydrolipoyl dehydrogenase: pdhD, MCAP_0427.
- D-Glyceraldehyde 3-phosphate <=> 3-Phospho-D-glycerate. D-Glyceraldehyde 3-phosphate + NADP+ + H2O <=> 3-Phospho-D-glycerate + NADPH + H+ (R01058, EC 1.2.1.9). Catalysed by glyceraldehyde-3-phosphate dehydrogenase (NADP+): MCAP_0461.
- D-Ribose 5-phosphate <=> 5-Phospho-alpha-D-ribose 1-diphosphate. ATP + D-Ribose 5-phosphate <=> AMP + 5-Phospho-alpha-D-ribose 1-diphosphate (R01049, EC 2.7.6.1). Catalysed by ribose-phosphate pyrophosphokinase: prs (MCAP_0104).
- L-Serine <=> 5,10-Methylenetetrahydromethanopterin. L-Serine + 5,6,7,8-Tetrahydromethanopterin <=> 5,10-Methylenetetrahydromethanopterin + Glycine + H2O (R09099, EC 2.1.2.1). Catalysed by glycine hydroxymethyltransferase: glyA.
- 2-Phospho-D-glycerate <=> 3-Phospho-D-glycerate (R01518, EC 5.4.2.12). Catalysed by 2,3-bisphosphoglycerate-independent phosphoglycerate mutase: gpmI (MCAP_0752).
- alpha-D-Glucose 6-phosphate <=> beta-D-Fructose 6-phosphate (R02740, EC 5.3.1.9). Catalysed by glucose-6-phosphate isomerase: pgi.
- 3'-Phosphoadenylyl sulfate <=> Adenylyl sulfate. 3'-Phosphoadenylyl sulfate + H2O <=> Adenylyl sulfate + Orthophosphate (R00508, EC 3.1.3.7). Catalysed by bifunctional oligoribonuclease and PAP phosphatase NrnA: MCAP_0142.
- Carbamoyl phosphate <=> Ammonia + CO2. ATP + Ammonia + HCO3- <=> ADP + Carbamoyl phosphate + H2O (R00150, EC 2.7.2.2). Catalysed by carbamate kinase: arcC (MCAP_0651).
- D-Glucose 1-phosphate <=> UDP-glucose. UTP + D-Glucose 1-phosphate <=> Diphosphate + UDP-glucose (R00289, EC 2.7.7.9). Catalysed by UTP--glucose-1-phosphate uridylyltransferase: MCAP_0064.
- D-Fructose 1-phosphate <=> Glycerone phosphate. D-Fructose 1-phosphate <=> Glycerone phosphate + D-Glyceraldehyde (R02568, EC 4.1.2.13). Catalysed by fructose-bisphosphate aldolase, class II: fba.
- D-Glucose 1-phosphate <=> alpha-D-Glucose 6-phosphate (R00959, EC 5.4.2.2). Catalysed by phosphoglucomutase: MCAP_0756.
- (S)-Lactate <=> Pyruvate. (S)-Lactate + NAD+ <=> Pyruvate + NADH + H+ (R00703, EC 1.1.1.27). Catalysed by L-lactate dehydrogenase: ldh (MCAP_0439).
- N-Succinyl-LL-2,6-diaminoheptanedioate <=> LL-2,6-Diaminoheptanedioate. N-Succinyl-LL-2,6-diaminoheptanedioate + H2O <=> Succinate + LL-2,6-Diaminoheptanedioate (R02734, EC 3.5.1.18). Catalysed by succinyl-diaminopimelate desuccinylase: MCAP_0420.
- D-Fructose <=> D-Fructose 1-phosphate. Protein N(pi)-phospho-L-histidine + D-Fructose <=> Protein histidine + D-Fructose 1-phosphate (R03232, EC 2.7.1.202). Catalysed by fructose PTS system EIIBC or EIIC component: fruA (MCAP_0853).
- D-Allose 6-phosphate <=> D-Allulose 6-phosphate (R09030, EC 5.3.1.6). Catalysed by ribose 5-phosphate isomerase B: MCAP_0074.

Modules complete in this genome
- Phosphate acetyltransferase-acetate kinase pathway, acetyl-CoA => acetate (M00579)
